Path2Models BMID000000141791: Biosynthesis of siderophore group nonribosomal peptides
Organism: Burkholderia ambifaria (strain ATCC BAA-244 / AMMD)
3 reactions and 6 genes.
The model assigns no subsystems; reactions are grouped by the KEGG pathway of their KEGG reaction, so a group may be only a fragment of its pathway. Arrows are two-way because the pipeline did not curate directions.

1. chorismate hydroxymutase (MNXR3070_i), EC 5.4.4.2, 5.4.99.6
   chorismate(2-) <-> isochorismate(2-)  (intracellular)
   Genes: Bamb_1690 or MetaCyc_GH48_1735_MONOMER
   KEGG R01717

2. Isochorismate pyruvate-hydrolase (MNXR3071_i), EC 3.3.2.1
   H2O + isochorismate(2-) <-> 2,3-dihydroxy-2,3-dihydrobenzoate + pyruvate  (intracellular)
   Genes: Bamb_1688 or MetaCyc_GH48_1733_MONOMER
   KEGG R03037

3. 2,3-dihydro-2,3-dihydroxybenzoate:NAD+ oxidoreductase (MNXR1542_i), EC 1.3.1.28
   H(+) + NADH(2-) + 2,3-dihydroxybenzoate <-> 2,3-dihydroxy-2,3-dihydrobenzoate + NAD(+)  (intracellular)
   Genes: Bamb_1685 or MetaCyc_GH48_1730_MONOMER
   KEGG R01505

Genes: Bamb_1690, MetaCyc_GH48_1735_MONOMER, Bamb_1685, MetaCyc_GH48_1730_MONOMER, Bamb_1688, MetaCyc_GH48_1733_MONOMER